Gut microbiome atlas model msp_0244: Glycerophospholipid metabolism
Organism: [Ruminococcus] sp. CAG:60 / Blautia sp. 2789STDY5608836 (metagenomic species pangenome msp_0244)
15 reactions.
The model file names no subsystems; reactions are grouped by the subsystem or pathway that their identifiers have in BiGG, VMH, KEGG or MetaCyc, so a group may be only a fragment of its pathway.

1. sn-Glycerol-3-phosphate:NAD+ 2-oxidoreductase, EC 1.1.1.8, 1.1.1.94, 1.1.1.261
   NADH + H+ + Glycerone-phosphate → NAD + Glycerol-3-phosphate  (cytosol)

2. CTP:sn-glycerol-3-phosphate cytidylyltransferase, EC 2.7.7.39
   CTP + Glycerol-3-phosphate ⇌ PPi + CDPglycerol  (cytosol)

3. CDPdiacylglycerol:sn-glycerol-3-phosphate 3-phosphatidyltransferase, EC 2.7.8.5
   Glycerol-3-phosphate + CDP-diacylglycerol → CMP + Phosphatidylglycerophosphate  (cytosol)

4. sn-Glycero-3-phosphocholine glycerophosphohydrolase, EC 3.1.4.2, 3.1.4.46
   H2O + Glycerophosphocholine → Glycerol-3-phosphate + Choline  (cytosol)

5. sn-Glycero-3-phosphoethanolamine glycerophosphohydrolase, EC 3.1.4.2, 3.1.4.46
   H2O + Glycerophosphoethanolamine → Glycerol-3-phosphate + Aminoethanol  (cytosol)

6. Ethanolamine ammonia-lyase, EC 4.3.1.7
   Aminoethanol → NH3 + Acetaldehyde  (cytosol)

7. CTP:choline-phosphate cytidylyltransferase, EC 2.7.7.15
   CTP + Phosphocholine ⇌ PPi + CDPcholine  (cytosol)

8. CTP:phosphatidate cytidyltransferase, EC 2.7.7.41
   CTP + 1,2-diacyl-sn-glycerol 3-phosphate ⇌ PPi + CDP-diacylglycerol  (cytosol)

9. rxn06081, EC 2.7.8.-
   CDP-diacylglycerol + Phosphatidylglycerol → CMP + Cardiolipin  (cytosol)

10. cardiolipin synthase, EC 2.7.8.-
   2 Phosphatidylglycerol ⇌ Glycerol + Cardiolipin  (cytosol)

11. Phsophatidyl-L-serine carboxy-lyase, EC 4.1.1.65
   H+ + ps_BS → CO2 + Phosphatidylethanolamine  (cytosol)

12. S-Adenosyl-L-methionine:phosphatidylethanolamine N-methyltransferase, EC 2.1.1.17
   S-Adenosyl-L-methionine + Phosphatidylethanolamine → S-Adenosyl-homocysteine + H+ + Phosphatidyl-N-methylethanolamine  (cytosol)

13. S-Adenosyl-L-methionine:phosphatidyl-N-methylethanolamine, EC 2.1.1.71
   S-Adenosyl-homocysteine + H+ + Lecithin → S-Adenosyl-L-methionine + Phosphatidyl-N-dimethylethanolamine  (cytosol)

14. S-Adenosyl-L-methionine:phosphatidyl-N-methylethanolamine, EC 2.1.1.71
   S-Adenosyl-L-methionine + Phosphatidyl-N-methylethanolamine ⇌ S-Adenosyl-homocysteine + Phosphatidyl-N-dimethylethanolamine  (cytosol)

15. rxn06233, EC 1.1.1.101
   NADPH + H+ + Acylglycerone phosphate → NADP + 1-Acyl-sn-glycerol 3-phosphate  (cytosol)